Valine, leucine and isoleucine degradation - Mycoplasma capricolum subsp. capripneumoniae 87001
KEGG pathway mcai00280
Organism: Mycoplasma capricolum subsp. capripneumoniae 87001 (Prokaryotes > Bacteria > Mycoplasmatota > Mycoplasma)
Projected from a reference pathway through KEGG orthologs, so not all of it need apply to this organism.
Class: Metabolism > Amino acid metabolism

Reactions:
  Enzyme N6-(dihydrolipoyl)lysine => Enzyme N6-(lipoyl)lysine. Enzyme N6-(dihydrolipoyl)lysine + NAD+ <=> Enzyme N6-(lipoyl)lysine + NADH + H+ (R07618, EC 1.8.1.4). Catalysed by dihydrolipoyl dehydrogenase: MCCG_0280, MCCG_0507.
